SRR9274925.asm1 (Gibbons-Lab/2021_microbiome_course_data): Methylglyoxal Metabolism
Organism: an organism or community that the file does not name
5 reactions and 7 genes.
The model file names no subsystems; reactions are grouped by the subsystem or pathway that their identifiers have in BiGG, VMH, KEGG or MetaCyc, so a group may be only a fragment of its pathway.

- Dihydroxyacetone phosphate → Methylglyoxal + Phosphate in the cytosol. Methylglyoxal synthase (EC 4.2.3.3), encoded by k141_22_49 (can also be spontaneous). Rhea 17937, 17938; KEGG R01016; MetaNetX MNXR101551.
- H+ + Methylglyoxal + NADPH → Acetol cytosol + NADP+ in the cytosol. Aldose reductase (methylglyoxal) (EC 1.1.1.-), encoded by k141_12_36 or k141_12_79 or k141_19_25 or k141_24_139 or k141_35_4 or k141_41_44. Rhea 27986, 27987; KEGG R02528; MetaNetX MNXR95788.
- H+ + Methylglyoxal + NADH → D-Lactaldehyde + NAD+ in the cytosol. D-Lactaldehyde:NAD+ 1-oxidoreductase (EC 1.1.1.78, 1.1.1.79), encoded by k141_24_139. Rhea 24528, 24529; KEGG R02527; MetaNetX MNXR101008.
- H+ + D-Lactaldehyde + NADH ⇌ (R)-Propane-1,2-diol + NAD+ in the cytosol. Lacaldehyde reductase (R-propane-1,2-diol forming) (EC 1.1.1.77), encoded by k141_24_139. Rhea 23872, 23873; KEGG R03080; MetaNetX MNXR95713.
- H+ + Methylglyoxal + NADPH → L-Lactaldehyde + NADP+ in the cytosol. L-Lactaldehyde:NADP+ 1-oxidoreductase (EC 1.1.1.283, 1.2.1.49), encoded by k141_12_36. Rhea 21748, 21749; KEGG R02260; MetaNetX MNXR101010.

Genes: k141_12_36, k141_12_79, k141_19_25, k141_24_139, k141_35_4, k141_41_44, k141_22_49